Pathway: Bacterial chemotaxis - Escherichia coli W
KEGG pathway elw02030
Organism: Escherichia coli W (Prokaryotes > Bacteria > Enterobacteria > Escherichia)
Genes are placed on KEGG's reference pathway by orthology. The organism may not use every step.
Class: Cellular Processes > Cell motility

[Interactions and regulation (reference wiring, genes placed by orthology)]
* Key: -> activation, -| inhibition, => induced expression, =| repressed expression, --- binding, -+- dissociation, ..> indirect effect, -/- lost interaction, ... state change.
* cheA -> cheY; cheB (phosphorylation)
* cheB -> tsr group (tsr, tar, trg, tap); aer (demethylation, inhibition)
* aer -> the complex of cheW + cheA
* tsr group -> the complex of cheW + cheA
* cheY ..> the complex of lfiN/fliN + lfiM/fliM + lfiG/fliG
* the complex of lfiN/fliN + lfiM/fliM + lfiG/fliG ..> the complex of lafT/motA + motB
* cheR -> tsr group; aer (methylation, inhibition)
* cheZ -| cheY (dephosphorylation)
* lfiN/fliN -| cheY (dephosphorylation)
* Maltose -> malE
* malE -> tar
* tar -> the complex of cheW + cheA
* D-Galactose -> mglB
* mglB -> trg
* trg -> the complex of cheW + cheA
* Dipeptide -> dppA
* dppA -> tap
* tap -> the complex of cheW + cheA
* Serine -> tsr
* tsr -> the complex of cheW + cheA
* L-Aspartate -> tar

[Genes]
* tsr (ECW_m4715): methyl-accepting chemotaxis protein I, serine sensor receptor [K05874]
* tar (ECW_m2062): methyl-accepting chemotaxis protein II [K05875]
* trg (ECW_m1550): methyl-accepting chemotaxis protein III, ribose and galactose sensor receptor [K05876]
* tap (ECW_m2061): methyl-accepting protein IV [K05877]
* aer (ECW_m3339): fused signal transducer for aerotaxis sensory component/methyl accepting chemotaxis component [K03776]
* malE (ECW_m4397): maltose transporter subunit [K10108]
* mglB (ECW_m2351): methyl-galactoside transporter subunit [K10540]
* dppA (ECW_m3810): dipeptide transporter [K12368]
* cheA (ECW_m2065): fused chemotactic sensory histidine kinase in two-component regulatory system with CheB and CheY: sensory histidine kinase/signal sensing protein [K03407; EC 2.7.13.3]
* cheW (ECW_m2064): purine-binding chemotaxis protein [K03408]
* cheY (ECW_m2058): chemotaxis regulator transmitting signal to flagellar motor component [K03413]
* cheZ (ECW_m2057): chemotaxis regulator, protein phosphatase for CheY [K03414]
* cheB (ECW_m2059): fused chemotaxis regulator: protein-glutamate methylesterase in two-component regulatory system with CheA [K03412; EC 3.1.1.61, 3.5.1.44]
* cheR (ECW_m2060): chemotaxis regulator, protein-glutamate methyltransferase [K00575; EC 2.1.1.80]
* lfiG (ECW_m0260): Lateral flagellar C-ring switch protein [K02410]
* fliG (ECW_m2114): flagellar motor switching and energizing component [K02410]
* lfiM (ECW_m0256): Lateral flagellar C-ring switch protein [K02416]
* fliM (ECW_m2120): flagellar motor switching and energizing component [K02416]
* lfiN (ECW_m0255): Lateral flagellar C-ring switch protein [K02417]
* fliN (ECW_m2121): flagellar motor switching and energizing component [K02417]
* lafT (ECW_m0345): proton conductor component of flagella motor [K02556]
* motA (ECW_m2067): proton conductor component of flagella motor [K02556]
* motB (ECW_m2066): protein that enables flagellar motor rotation [K02557]
